EMBL GEMs Kingella denitrificans ATCC 33394: Cell Envelope Biosynthesis
Organism: Kingella denitrificans ATCC 33394
123 reactions and 31 genes.
The model file names no subsystems; reactions are grouped by the subsystem or pathway that their identifiers have in BiGG, VMH, KEGG or MetaCyc, so a group may be only a fragment of its pathway.

1. 3-oxoacyl-[acyl-carrier-protein] reductase (n-C4:0) (3OAR40), EC 1.1.1.100
   Acetoacetyl-ACP + H+ + NADPH <=> (3R)-3-Hydroxyacyl-[acyl-carrier protein] + NADP+  (cytosol)
   Genes: fabG

2. 3-hydroxyacyl-[acyl-carrier-protein] dehydratase (n-C4:0) (3HAD40), EC 4.2.1.58
   (3R)-3-Hydroxyacyl-[acyl-carrier protein] => But-2-enoyl-[acyl-carrier protein] + H2O  (cytosol)
   Genes: fabZ

3. Enoyl-[acyl-carrier-protein] reductase (NADH) (n-C4:0) (EAR40x), EC 2.3.1.-
   But-2-enoyl-[acyl-carrier protein] + H+ + NADH => Butyryl-ACP (n-C4:0ACP) + NAD+  (cytosol)
   Genes: fabI

4. 3-oxoacyl-[acyl-carrier-protein] synthase (n-C6:0) (3OAS60), EC 2.3.1.86
   Butyryl-ACP (n-C4:0ACP) + H+ + Malonyl-[acyl-carrier protein] => 3-Oxohexanoyl-[acyl-carrier protein] + Acyl carrier protein + CO2  (cytosol)
   Genes: fabF

5. 3-oxoacyl-[acyl-carrier-protein] reductase (n-C6:0) (3OAR60), EC 2.3.1.86
   3-Oxohexanoyl-[acyl-carrier protein] + H+ + NADPH <=> (R)-3-Hydroxyhexanoyl-[acyl-carrier protein] + NADP+  (cytosol)
   Genes: fabG

6. 3-hydroxyacyl-[acyl-carrier-protein] dehydratase (n-C6:0) (3HAD60), EC 4.2.1.59
   (R)-3-Hydroxyhexanoyl-[acyl-carrier protein] => H2O + Trans-Hex-2-enoyl-[acyl-carrier protein]  (cytosol)
   Genes: fabZ

7. Enoyl-[acyl-carrier-protein] reductase (NADH) (n-C6:0) (EAR60x), EC 2.3.1.-
   H+ + NADH + Trans-Hex-2-enoyl-[acyl-carrier protein] => Hexanoyl-ACP (n-C6:0ACP) + NAD+  (cytosol)
   Genes: fabI

8. 3-oxoacyl-[acyl-carrier-protein] synthase (n-C8:0) (3OAS80), EC 2.3.1.86
   H+ + Hexanoyl-ACP (n-C6:0ACP) + Malonyl-[acyl-carrier protein] => 3-Oxooctanoyl-[acyl-carrier protein] + Acyl carrier protein + CO2  (cytosol)
   Genes: fabF

9. 3-oxoacyl-[acyl-carrier-protein] reductase (n-C8:0) (3OAR80), EC 2.3.1.86
   3-Oxooctanoyl-[acyl-carrier protein] + H+ + NADPH <=> (R)-3-Hydroxyoctanoyl-[acyl-carrier protein] + NADP+  (cytosol)
   Genes: fabG

10. 3-hydroxyacyl-[acyl-carrier-protein] dehydratase (n-C8:0) (3HAD80), EC 4.2.1.59
   (R)-3-Hydroxyoctanoyl-[acyl-carrier protein] => H2O + Trans-Oct-2-enoyl-[acyl-carrier protein]  (cytosol)
   Genes: fabZ

11. Enoyl-[acyl-carrier-protein] reductase (NADH) (n-C8:0) (EAR80x), EC 2.3.1.-
   H+ + NADH + Trans-Oct-2-enoyl-[acyl-carrier protein] => NAD+ + Octanoyl-ACP (n-C8:0ACP)  (cytosol)
   Genes: fabI

12. 3-oxoacyl-[acyl-carrier-protein] synthase (n-C10:0) (3OAS100), EC 2.3.1.86
   H+ + Malonyl-[acyl-carrier protein] + Octanoyl-ACP (n-C8:0ACP) => 3-Oxodecanoyl-[acyl-carrier protein] + Acyl carrier protein + CO2  (cytosol)
   Genes: fabF

13. 3-oxoacyl-[acyl-carrier-protein] reductase (n-C10:0) (3OAR100), EC 2.3.1.86
   3-Oxodecanoyl-[acyl-carrier protein] + H+ + NADPH <=> (R)-3-Hydroxydecanoyl-[acyl-carrier protein] + NADP+  (cytosol)
   Genes: fabG

14. 3-hydroxyacyl-[acyl-carrier-protein] dehydratase (n-C10:0) (3HAD100), EC 4.2.1.59
   (R)-3-Hydroxydecanoyl-[acyl-carrier protein] => H2O + Trans-Dec-2-enoyl-[acyl-carrier protein]  (cytosol)
   Genes: fabZ

15. Enoyl-[acyl-carrier-protein] reductase (NADH) (n-C10:0) (EAR100x), EC 2.3.1.-
   H+ + NADH + Trans-Dec-2-enoyl-[acyl-carrier protein] => Decanoyl-ACP (n-C10:0ACP) + NAD+  (cytosol)
   Genes: fabI

16. 3-oxoacyl-[acyl-carrier-protein] synthase (n-C12:0) (3OAS120), EC 2.3.1.86
   Decanoyl-ACP (n-C10:0ACP) + H+ + Malonyl-[acyl-carrier protein] => 3-Oxododecanoyl-[acyl-carrier protein] + Acyl carrier protein + CO2  (cytosol)
   Genes: fabF

17. 3-oxoacyl-[acyl-carrier-protein] reductase (n-C12:0) (3OAR120), EC 2.3.1.86
   3-Oxododecanoyl-[acyl-carrier protein] + H+ + NADPH <=> (R)-3-Hydroxydodecanoyl-[acyl-carrier protein] + NADP+  (cytosol)
   Genes: fabG

18. 3-hydroxyacyl-[acyl-carrier-protein] dehydratase (n-C12:0) (3HAD120), EC 4.2.1.59
   (R)-3-Hydroxydodecanoyl-[acyl-carrier protein] => H2O + Trans-Dodec-2-enoyl-[acyl-carrier protein]  (cytosol)
   Genes: fabZ

19. Enoyl-[acyl-carrier-protein] reductase (NADH) (n-C12:0) (EAR120x), EC 2.3.1.-
   H+ + NADH + Trans-Dodec-2-enoyl-[acyl-carrier protein] => Dodecanoyl-ACP (n-C12:0ACP) + NAD+  (cytosol)
   Genes: fabI

20. 3-oxoacyl-[acyl-carrier-protein] synthase (n-C14:0) (3OAS140), EC 2.3.1.86
   Dodecanoyl-ACP (n-C12:0ACP) + H+ + Malonyl-[acyl-carrier protein] => 3-Oxotetradecanoyl-[acyl-carrier protein] + Acyl carrier protein + CO2  (cytosol)
   Genes: fabF

21. 3-oxoacyl-[acyl-carrier-protein] reductase (n-C14:0) (3OAR140), EC 2.3.1.86
   3-Oxotetradecanoyl-[acyl-carrier protein] + H+ + NADPH <=> (R)-3-Hydroxytetradecanoyl-[acyl-carrier protein] + NADP+  (cytosol)
   Genes: fabG

22. 3-hydroxyacyl-[acyl-carrier-protein] dehydratase (n-C14:0) (3HAD140), EC 4.2.1.59
   (R)-3-Hydroxytetradecanoyl-[acyl-carrier protein] => H2O + Trans-Tetradec-2-enoyl-[acyl-carrier protein]  (cytosol)
   Genes: fabZ

23. Enoyl-[acyl-carrier-protein] reductase (NADH) (n-C14:0) (EAR140x), EC 2.3.1.-
   H+ + NADH + Trans-Tetradec-2-enoyl-[acyl-carrier protein] => Myristoyl-ACP (n-C14:0ACP) + NAD+  (cytosol)
   Genes: fabI

24. 3-oxoacyl-[acyl-carrier-protein] synthase (n-C16:0) (3OAS160), EC 2.3.1.86
   H+ + Malonyl-[acyl-carrier protein] + Myristoyl-ACP (n-C14:0ACP) => 3-Oxohexadecanoyl-[acyl-carrier protein] + Acyl carrier protein + CO2  (cytosol)
   Genes: fabF

25. 3-oxoacyl-[acyl-carrier-protein] reductase (n-C16:0) (3OAR160), EC 2.3.1.86
   3-Oxohexadecanoyl-[acyl-carrier protein] + H+ + NADPH <=> R-3-hydroxypalmitoyl-[acyl-carrier protein] + NADP+  (cytosol)
   Genes: fabG

26. 3-hydroxyacyl-[acyl-carrier-protein] dehydratase (n-C16:0) (3HAD160), EC 4.2.1.59
   R-3-hydroxypalmitoyl-[acyl-carrier protein] => H2O + Trans-Hexadec-2-enoyl-[acyl-carrier protein]  (cytosol)
   Genes: fabZ

27. Enoyl-[acyl-carrier-protein] reductase (NADH) (n-C16:0) (EAR160x), EC 1.3.1.9
   H+ + NADH + Trans-Hexadec-2-enoyl-[acyl-carrier protein] => NAD+ + Palmitoyl-ACP (n-C16:0ACP)  (cytosol)
   Genes: fabI

28. 3-oxoacyl-[acyl-carrier-protein] synthase (n-C18:0) (3OAS180), EC 2.3.1.41
   H+ + Malonyl-[acyl-carrier protein] + Palmitoyl-ACP (n-C16:0ACP) => 3-Oxooctadecanoyl-[acyl-carrier protein] + Acyl carrier protein + CO2  (cytosol)
   Genes: fabF

29. 3-oxoacyl-[acyl-carrier-protein] reductase (n-C18:0) (3OAR180), EC 1.1.1.100
   3-Oxooctadecanoyl-[acyl-carrier protein] + H+ + NADPH <=> (R)-3-Hydroxyoctadecanoyl-[acyl-carrier protein] + NADP+  (cytosol)
   Genes: fabG

30. 3-hydroxyacyl-[acyl-carrier-protein] dehydratase (n-C18:0) (3HAD180), EC 4.2.1.61
   (R)-3-Hydroxyoctadecanoyl-[acyl-carrier protein] => H2O + Trans-octadec-2-enoyl-[acyl-carrier protein]  (cytosol)
   Genes: fabZ

31. Enoyl-[acyl-carrier-protein] reductase (NADH) (n-C18:0) (EAR180x), EC 1.3.1.9
   H+ + NADH + Trans-octadec-2-enoyl-[acyl-carrier protein] => NAD+ + Octadecanoyl-ACP (n-C18:0ACP)  (cytosol)
   Genes: fabI

32. Enoyl-[acyl-carrier-protein] reductase (NADPH) (n-C18:0) (EAR180y), EC 1.3.1.10
   H+ + NADPH + Trans-octadec-2-enoyl-[acyl-carrier protein] => NADP+ + Octadecanoyl-ACP (n-C18:0ACP)  (cytosol)
   Genes: fabI

33. Acyl-[acyl-carrier-protein] synthetase (n-C14:0) (AACPS1), EC 6.2.1.20
   Acyl carrier protein + ATP + Tetradecanoate (n-C14:0) => AMP + Myristoyl-ACP (n-C14:0ACP) + Diphosphate  (cytosol)
   Genes: I6I17_RS05340 or I6I17_RS04655

34. Acyl-[acyl-carrier-protein] synthetase  (n-C14:1) (AACPS2), EC 6.2.1.20
   Acyl carrier protein + ATP + Tetradecenoate (n-C14:1) => AMP + Diphosphate + Cis-tetradec-7-enoyl-[acyl-carrier protein] (n-C14:1)  (cytosol)
   Genes: I6I17_RS05340 or I6I17_RS04655

35. 3-oxoacyl-[acyl-carrier-protein] synthase (n-C16:1) (3OAS161), EC 2.3.1.41
   H+ + Malonyl-[acyl-carrier protein] + Cis-tetradec-7-enoyl-[acyl-carrier protein] (n-C14:1) => 3-oxo-cis-palm-9-eoyl-[acyl-carrier protein] + Acyl carrier protein + CO2  (cytosol)
   Genes: fabF

36. 3-oxoacyl-[acyl-carrier-protein] reductase (n-C16:1) (3OAR161), EC 1.1.1.100
   3-oxo-cis-palm-9-eoyl-[acyl-carrier protein] + H+ + NADPH => (R)-3-hydroxy-cis-palm-9-eoyl-[acyl-carrier protein] + NADP+  (cytosol)
   Genes: fabG

37. 3-hydroxyacyl-[acyl-carrier-protein] dehydratase (n-C16:1) (3HAD161), EC 4.2.1.61
   (R)-3-hydroxy-cis-palm-9-eoyl-[acyl-carrier protein] => H2O + Trans-3-cis-9-palmitoleoyl-[acyl-carrier protein]  (cytosol)
   Genes: fabZ

38. Enoyl-[acyl-carrier-protein] reductase (NADH) (n-C16:1) (EAR161x), EC 1.3.1.9
   H+ + NADH + Trans-3-cis-9-palmitoleoyl-[acyl-carrier protein] => Cis-hexadec-9-enoyl-[acyl-carrier protein] (n-C16:1) + NAD+  (cytosol)
   Genes: fabI

39. 3-oxoacyl-[acyl-carrier-protein] synthase (n-C18:1) (3OAS181), EC 2.3.1.179
   H+ + Cis-hexadec-9-enoyl-[acyl-carrier protein] (n-C16:1) + Malonyl-[acyl-carrier protein] => 3-oxo-cis-vacc-11-enoyl-[acyl-carrier protein] + Acyl carrier protein + CO2  (cytosol)
   Genes: fabF

40. 3-oxoacyl-[acyl-carrier-protein] reductase (n-C18:1) (3OAR181), EC 1.1.1.100
   3-oxo-cis-vacc-11-enoyl-[acyl-carrier protein] + H+ + NADPH => (R)-3-hydroxy-cis-vacc-11-enoyl-[acyl-carrier protein] + NADP+  (cytosol)
   Genes: fabG

41. 3-hydroxyacyl-[acyl-carrier-protein] dehydratase (n-C18:1) (3HAD181), EC 4.2.1.61
   (R)-3-hydroxy-cis-vacc-11-enoyl-[acyl-carrier protein] => H2O + Trans-3-cis-11-vacceoyl-[acyl-carrier protein]  (cytosol)
   Genes: fabZ

42. Enoyl-[acyl-carrier-protein] reductase (NADH) (n-C18:1) (EAR181x), EC 1.3.1.9
   H+ + NADH + Trans-3-cis-11-vacceoyl-[acyl-carrier protein] => NAD+ + Cis-octadec-11-enoyl-[acyl-carrier protein] (n-C18:1)  (cytosol)
   Genes: fabI

43. Enoyl-[acyl-carrier-protein] reductase (NADPH) (n-C18:1) (EAR181y), EC 1.3.1.10
   H+ + NADPH + Trans-3-cis-11-vacceoyl-[acyl-carrier protein] => NADP+ + Cis-octadec-11-enoyl-[acyl-carrier protein] (n-C18:1)  (cytosol)
   Genes: fabI

44. Acyl-[acyl-carrier-protein] synthetase  (n-C16:0) (AACPS3), EC 6.2.1.20
   Acyl carrier protein + ATP + Hexadecanoate (n-C16:0) => AMP + Palmitoyl-ACP (n-C16:0ACP) + Diphosphate  (cytosol)
   Genes: I6I17_RS05340 or I6I17_RS04655

45. Acyl-[acyl-carrier-protein] synthetase  (n-C16:1) (AACPS4)
   Acyl carrier protein + ATP + Hexadecenoate (n-C16:1) => AMP + Cis-hexadec-9-enoyl-[acyl-carrier protein] (n-C16:1) + Diphosphate  (cytosol)
   Genes: I6I17_RS05340 or I6I17_RS04655

46. Acyl-[acyl-carrier-protein] synthetase  (n-C18:1) (AACPS5)
   Acyl carrier protein + ATP + Octadecenoate (n-C18:1) => AMP + Cis-octadec-11-enoyl-[acyl-carrier protein] (n-C18:1) + Diphosphate  (cytosol)
   Genes: I6I17_RS05340 or I6I17_RS04655

47. Acyl-[acyl-carrier-protein] synthetase  (n-C18:0) (AACPS6), EC 6.2.1.20
   Acyl carrier protein + ATP + Octadecanoate (n-C18:0) => AMP + Octadecanoyl-ACP (n-C18:0ACP) + Diphosphate  (cytosol)
   Genes: I6I17_RS05340 or I6I17_RS04655

48. Acyl-[acyl-carrier-protein] synthetase  (n-C12:0) (AACPS7), EC 6.2.1.
   Acyl carrier protein + ATP + Dodecanoate (n-C12:0) => AMP + Dodecanoyl-ACP (n-C12:0ACP) + Diphosphate  (cytosol)
   Genes: I6I17_RS05340 or I6I17_RS04655

49. Acyl-[acyl-carrier-protein] synthetase  (n-C10:0) (AACPS8), EC 6.2.1.20
   Acyl carrier protein + ATP + Decanoate (n-C10:0) => AMP + Decanoyl-ACP (n-C10:0ACP) + Diphosphate  (cytosol)
   Genes: I6I17_RS05340 or I6I17_RS04655

50. Acyl-[acyl-carrier-protein] synthetase  (n-C8:0) (AACPS9), EC 6.2.1.
   Acyl carrier protein + ATP + Octanoate (n-C8:0) => AMP + Octanoyl-ACP (n-C8:0ACP) + Diphosphate  (cytosol)
   Genes: I6I17_RS05340 or I6I17_RS04655

51. Enoyl-[acyl-carrier-protein] reductase (NADPH) (n-C16:1) (EAR161y), EC 1.3.1.10
   H+ + NADPH + Trans-3-cis-9-palmitoleoyl-[acyl-carrier protein] => Cis-hexadec-9-enoyl-[acyl-carrier protein] (n-C16:1) + NADP+  (cytosol)
   Genes: fabI

52. Enoyl-[acyl-carrier-protein] reductase (NADPH) (n-C16:0) (EAR160y), EC 1.3.1.10
   H+ + NADPH + Trans-Hexadec-2-enoyl-[acyl-carrier protein] => NADP+ + Palmitoyl-ACP (n-C16:0ACP)  (cytosol)
   Genes: fabI

53. Enoyl-[acyl-carrier-protein] reductase (NADPH) (n-C14:0) (EAR140y), EC 2.3.1.86
   H+ + NADPH + Trans-Tetradec-2-enoyl-[acyl-carrier protein] => Myristoyl-ACP (n-C14:0ACP) + NADP+  (cytosol)
   Genes: fabI

54. Enoyl-[acyl-carrier-protein] reductase (NADPH) (n-C12:0) (EAR120y), EC 2.3.1.86
   H+ + NADPH + Trans-Dodec-2-enoyl-[acyl-carrier protein] => Dodecanoyl-ACP (n-C12:0ACP) + NADP+  (cytosol)
   Genes: fabI

55. Enoyl-[acyl-carrier-protein] reductase (NADPH) (n-C10:0) (EAR100y), EC 2.3.1.86
   H+ + NADPH + Trans-Dec-2-enoyl-[acyl-carrier protein] => Decanoyl-ACP (n-C10:0ACP) + NADP+  (cytosol)
   Genes: fabI

56. Trans-2-decenoyl-ACP isomerase (T2DECAI)
   Trans-Dec-2-enoyl-[acyl-carrier protein] <=> Cis-dec-3-enoyl-[acyl-carrier protein] (n-C10:1)  (cytosol)

57. 3-oxoacyl-[acyl-carrier-protein] synthase (n-C12:1) (3OAS121), EC 2.3.1.41
   Cis-dec-3-enoyl-[acyl-carrier protein] (n-C10:1) + H+ + Malonyl-[acyl-carrier protein] => 3-oxo-cis-dodec-5-enoyl-[acyl-carrier protein] + Acyl carrier protein + CO2  (cytosol)
   Genes: fabF

58. 3-oxoacyl-[acyl-carrier-protein] reductase (n-C12:1) (3OAR121), EC 1.1.1.100
   3-oxo-cis-dodec-5-enoyl-[acyl-carrier protein] + H+ + NADPH => (R)-3-hydroxy-cis-dodec-5-enoyl-[acyl-carrier protein] + NADP+  (cytosol)
   Genes: fabG

59. 3-hydroxyacyl-[acyl-carrier-protein] dehydratase (n-C12:1) (3HAD121), EC 4.2.1.61
   (R)-3-hydroxy-cis-dodec-5-enoyl-[acyl-carrier protein] => H2O + Trans-3-cis-5-dodecenoyl-[acyl-carrier protein]  (cytosol)
   Genes: fabZ

60. Enoyl-[acyl-carrier-protein] reductase (NADH) (n-C12:1) (EAR121x), EC 1.3.1.9
   H+ + NADH + Trans-3-cis-5-dodecenoyl-[acyl-carrier protein] => Cis-dodec-5-enoyl-[acyl-carrier protein] (n-C12:1) + NAD+  (cytosol)
   Genes: fabI

61. 3-oxoacyl-[acyl-carrier-protein] synthase (n-C14:1) (3OAS141), EC 2.3.1.41
   Cis-dodec-5-enoyl-[acyl-carrier protein] (n-C12:1) + H+ + Malonyl-[acyl-carrier protein] => 3-oxo-cis-myristol-7-eoyl-[acyl-carrier protein] + Acyl carrier protein + CO2  (cytosol)
   Genes: fabF

62. 3-oxoacyl-[acyl-carrier-protein] reductase (n-C14:1) (3OAR141), EC 1.1.1.100
   3-oxo-cis-myristol-7-eoyl-[acyl-carrier protein] + H+ + NADPH => (R)-3-hydroxy-cis-myristol-7-eoyl-[acyl-carrier protein] + NADP+  (cytosol)
   Genes: fabG

63. 3-hydroxyacyl-[acyl-carrier-protein] dehydratase (n-C14:1) (3HAD141), EC 4.2.1.61
   (R)-3-hydroxy-cis-myristol-7-eoyl-[acyl-carrier protein] => H2O + Trans-3-cis-7-myristoleoyl-[acyl-carrier protein]  (cytosol)
   Genes: fabZ

64. Enoyl-[acyl-carrier-protein] reductase (NADH) (n-C14:1) (EAR141x), EC 1.3.1.9
   H+ + NADH + Trans-3-cis-7-myristoleoyl-[acyl-carrier protein] => NAD+ + Cis-tetradec-7-enoyl-[acyl-carrier protein] (n-C14:1)  (cytosol)
   Genes: fabI

65. Enoyl-[acyl-carrier-protein] reductase (NADPH) (n-C14:1) (EAR141y), EC 1.3.1.10
   H+ + NADPH + Trans-3-cis-7-myristoleoyl-[acyl-carrier protein] => NADP+ + Cis-tetradec-7-enoyl-[acyl-carrier protein] (n-C14:1)  (cytosol)
   Genes: fabI

66. Enoyl-[acyl-carrier-protein] reductase (NADPH) (n-C12:1) (EAR121y), EC 1.3.1.10
   H+ + NADPH + Trans-3-cis-5-dodecenoyl-[acyl-carrier protein] => Cis-dodec-5-enoyl-[acyl-carrier protein] (n-C12:1) + NADP+  (cytosol)
   Genes: fabI

67. Enoyl-[acyl-carrier-protein] reductase (NADPH) (n-C8:0) (EAR80y), EC 2.3.1.86
   H+ + NADPH + Trans-Oct-2-enoyl-[acyl-carrier protein] => NADP+ + Octanoyl-ACP (n-C8:0ACP)  (cytosol)
   Genes: fabI

68. Enoyl-[acyl-carrier-protein] reductase (NADPH) (n-C6:0) (EAR60y), EC 2.3.1.86
   H+ + NADPH + Trans-Hex-2-enoyl-[acyl-carrier protein] => Hexanoyl-ACP (n-C6:0ACP) + NADP+  (cytosol)
   Genes: fabI

69. Enoyl-[acyl-carrier-protein] reductase (NADPH) (n-C4:0) (EAR40y), EC 2.3.1.86
   But-2-enoyl-[acyl-carrier protein] + H+ + NADPH => Butyryl-ACP (n-C4:0ACP) + NADP+  (cytosol)
   Genes: fabI

70. D-alanine-D-alanine ligase (reversible) (ALAALAr), EC 6.3.2.4
   2 D-Alanine + ATP <=> ADP + D-Alanyl-D-alanine + H+ + Phosphate  (cytosol)
   Genes: I6I17_RS07615

71. UDP-N-acetylmuramoyl-L-alanyl-D-glutamyl-meso-2,6-diaminopimeloyl-D-alanyl-D-alanine synthetase (UGMDDS), EC 6.3.2.10
   D-Alanyl-D-alanine + ATP + UDP-N-acetylmuramoyl-L-alanyl-D-gamma-glutamyl-meso-2,6-diaminopimelate => ADP + H+ + Phosphate + UDP-N-acetylmuramoyl-L-alanyl-D-glutamyl-meso-2,6-diaminopimeloyl-D-alanyl-D-alanine  (cytosol)
   Genes: I6I17_RS04735

72. Phospho-N-acetylmuramoyl-pentapeptide-transferase (meso-2,6-diaminopimelate) (PAPPT3), EC 2.7.8.13
   Undecaprenyl phosphate + UDP-N-acetylmuramoyl-L-alanyl-D-glutamyl-meso-2,6-diaminopimeloyl-D-alanyl-D-alanine => Undecaprenyl-diphospho-N-acetylmuramoyl-L-alanyl-D-glutamyl-meso-2,6-diaminopimeloyl-D-alanyl-D-alanine + UMP  (cytosol)
   Genes: mraY

73. UDP-N-acetylglucosamine-N-acetylmuramyl-(pentapeptide)pyrophosphoryl-undecaprenol N-acetylglucosamine transferase (UAGPT3), EC 2.4.1.227
   UDP-N-acetyl-D-glucosamine + Undecaprenyl-diphospho-N-acetylmuramoyl-L-alanyl-D-glutamyl-meso-2,6-diaminopimeloyl-D-alanyl-D-alanine => H+ + Undecaprenyl-diphospho-N-acetylmuramoyl-(N-acetylglucosamine)-L-ala-D-glu-meso-2,6-diaminopimeloyl-D-ala-D-ala + UDP  (cytosol)
   Genes: murG

74. Fatty-acid-CoA ligase (decanoate transport via vectoral Co-A coupling) (FACOAL100t2pp)
   ATP [cytosol] + CoA [cytosol] + Decanoate (n-C10:0) [periplasm] + H+ [periplasm] => AMP [cytosol] + Decanoyl-CoA (n-C10:0CoA) [cytosol] + H+ [cytosol] + Diphosphate [cytosol]
   Genes: I6I17_RS04990

75. Fatty-acid-CoA thioesterase (decanoate) (FACOAE100), EC 3.1.2.2
   Decanoyl-CoA (n-C10:0CoA) + H2O => CoA + Decanoate (n-C10:0) + H+  (cytosol)

76. Fatty-acid-CoA ligase (dodecanoate transport via vectoral Co-A coupling) (FACOAL120t2pp)
   ATP [cytosol] + CoA [cytosol] + Dodecanoate (n-C12:0) [periplasm] + H+ [periplasm] => AMP [cytosol] + Dodecanoyl-CoA (n-C12:0CoA) [cytosol] + H+ [cytosol] + Diphosphate [cytosol]
   Genes: I6I17_RS04990

77. Fatty-acid-CoA thioesterase (dodecanoate) (FACOAE120), EC 3.1.2.2
   Dodecanoyl-CoA (n-C12:0CoA) + H2O => CoA + Dodecanoate (n-C12:0) + H+  (cytosol)

78. Fatty-acid-CoA ligase (tetradecanoate transport via vectoral Co-A coupling) (FACOAL140t2pp)
   ATP [cytosol] + CoA [cytosol] + H+ [periplasm] + Tetradecanoate (n-C14:0) [periplasm] => AMP [cytosol] + H+ [cytosol] + Diphosphate [cytosol] + Tetradecanoyl-CoA (n-C14:0CoA) [cytosol]
   Genes: I6I17_RS04990

79. Fatty-acid-CoA thioesterase (tetradecanoate) (FACOAE140), EC 3.1.2.2
   H2O + Tetradecanoyl-CoA (n-C14:0CoA) => CoA + H+ + Tetradecanoate (n-C14:0)  (cytosol)
   Genes: I6I17_RS02195

80. Fatty-acid-CoA ligase (tetradecenoate transport via vectoral Co-A coupling) (FACOAL141t2pp)
   ATP [cytosol] + CoA [cytosol] + H+ [periplasm] + Tetradecenoate (n-C14:1) [periplasm] => AMP [cytosol] + H+ [cytosol] + Diphosphate [cytosol] + Tetradecenoyl-CoA (n-C14:1CoA) [cytosol]
   Genes: I6I17_RS04990

81. Fatty-acid-CoA thioesterase (tetradecenoate) (FACOAE141)
   H2O + Tetradecenoyl-CoA (n-C14:1CoA) => CoA + H+ + Tetradecenoate (n-C14:1)  (cytosol)

82. Fatty-acid-CoA ligase (hexadecanoate transport via vectoral Co-A coupling) (FACOAL160t2pp)
   ATP [cytosol] + CoA [cytosol] + H+ [periplasm] + Hexadecanoate (n-C16:0) [periplasm] => AMP [cytosol] + H+ [cytosol] + Palmitoyl-CoA (n-C16:0CoA) [cytosol] + Diphosphate [cytosol]
   Genes: I6I17_RS04990

83. Fatty-acid-CoA thioesterase (hexadecanoate) (FACOAE160), EC 3.1.2.22
   H2O + Palmitoyl-CoA (n-C16:0CoA) => CoA + H+ + Hexadecanoate (n-C16:0)  (cytosol)
   Genes: I6I17_RS02195

84. Fatty-acid-CoA ligase (hexadecenoate transport via vectoral Co-A coupling) (FACOAL161t2pp)
   ATP [cytosol] + CoA [cytosol] + H+ [periplasm] + Hexadecenoate (n-C16:1) [periplasm] => AMP [cytosol] + H+ [cytosol] + Hexadecenoyl-CoA (n-C16:1CoA) [cytosol] + Diphosphate [cytosol]
   Genes: I6I17_RS04990

85. Fatty-acid-CoA thioesterase (hexadecenoate) (FACOAE161)
   H2O + Hexadecenoyl-CoA (n-C16:1CoA) => CoA + H+ + Hexadecenoate (n-C16:1)  (cytosol)
   Genes: I6I17_RS02195

86. Fatty-acid-CoA ligase (octadecanoate transport via vectoral Co-A coupling) (FACOAL180t2pp)
   ATP [cytosol] + CoA [cytosol] + H+ [periplasm] + Octadecanoate (n-C18:0) [periplasm] => AMP [cytosol] + H+ [cytosol] + Diphosphate [cytosol] + Stearoyl-CoA (n-C18:0CoA) [cytosol]
   Genes: I6I17_RS04990

87. Fatty-acid-CoA thioesterase (octadecanoate) (FACOAE180), EC 3.1.2.2
   H2O + Stearoyl-CoA (n-C18:0CoA) => CoA + H+ + Octadecanoate (n-C18:0)  (cytosol)

88. Fatty-acid-CoA ligase (octadecenoate transport via vectoral Co-A coupling) (FACOAL181t2pp)
   ATP [cytosol] + CoA [cytosol] + H+ [periplasm] + Octadecenoate (n-C18:1) [periplasm] => AMP [cytosol] + H+ [cytosol] + Octadecenoyl-CoA (n-C18:1CoA) [cytosol] + Diphosphate [cytosol]
   Genes: I6I17_RS04990

89. Fatty-acid-CoA thioesterase (octadecenoate) (FACOAE181)
   H2O + Octadecenoyl-CoA (n-C18:1CoA) => CoA + H+ + Octadecenoate (n-C18:1)  (cytosol)

90. Fatty-acid-CoA ligase (hexanoate transport via vectoral Co-A coupling) (FACOAL60t2pp)
   ATP [cytosol] + CoA [cytosol] + H+ [periplasm] + Hexanoate (n-C6:0) [periplasm] => AMP [cytosol] + H+ [cytosol] + Hexanoyl-CoA (n-C6:0CoA) [cytosol] + Diphosphate [cytosol]
   Genes: I6I17_RS04990

91. Fatty-acid-CoA thioesterase (hexanoate) (FACOAE60)
   H2O + Hexanoyl-CoA (n-C6:0CoA) => CoA + H+ + Hexanoate (n-C6:0)  (cytosol)

92. Fatty-acid-CoA ligase (octanoate transport via vectoral Co-A coupling) (FACOAL80t2pp)
   ATP [cytosol] + CoA [cytosol] + H+ [periplasm] + Octanoate (n-C8:0) [periplasm] => AMP [cytosol] + H+ [cytosol] + Octanoyl-CoA (n-C8:0CoA) [cytosol] + Diphosphate [cytosol]
   Genes: I6I17_RS04990

93. Fatty-acid-CoA thioesterase (octanoate) (FACOAE80)
   H2O + Octanoyl-CoA (n-C8:0CoA) => CoA + H+ + Octanoate (n-C8:0)  (cytosol)

94. Glucosamine-1-phosphate N-acetyltransferase (G1PACT), EC 2.3.1.157
   Acetyl-CoA + D-Glucosamine 1-phosphate => N-Acetyl-D-glucosamine 1-phosphate + CoA + H+  (cytosol)
   Genes: glmU or murU

95. UDP-N-acetylglucosamine diphosphorylase (UAGDP), EC 2.7.7.23
   N-Acetyl-D-glucosamine 1-phosphate + H+ + UTP => Diphosphate + UDP-N-acetyl-D-glucosamine  (cytosol)
   Genes: glmU or murU

96. UDP-N-acetylglucosamine 1-carboxyvinyltransferase (UAGCVT), EC 2.5.1.7
   Phosphoenolpyruvate + UDP-N-acetyl-D-glucosamine => Phosphate + UDP-N-acetyl-3-O-(1-carboxyvinyl)-D-glucosamine  (cytosol)
   Genes: murA

97. UDP-N-acetylenolpyruvoylglucosamine reductase (UAPGR), EC 1.3.1.98
   H+ + NADPH + UDP-N-acetyl-3-O-(1-carboxyvinyl)-D-glucosamine => NADP+ + UDP-N-acetylmuramate  (cytosol)
   Genes: murB

98. UDP-N-acetylmuramoyl-L-alanine synthetase (UAMAS), EC 6.3.2.8
   L-Alanine + ATP + UDP-N-acetylmuramate => ADP + H+ + Phosphate + UDP-N-acetylmuramoyl-L-alanine  (cytosol)
   Genes: murC

99. UDP-N-acetylmuramoyl-L-alanyl-D-glutamate synthetase (UAMAGS), EC 6.3.2.9
   ATP + D-Glutamate + UDP-N-acetylmuramoyl-L-alanine => ADP + H+ + Phosphate + UDP-N-acetylmuramoyl-L-alanyl-D-glutamate  (cytosol)
   Genes: murD

100. UDP-N-acetylmuramoyl-L-alanyl-D-glutamyl-meso-2,6-diaminopimelate synthetase (UAAGDS), EC 6.3.2.13
   Meso-2,6-Diaminoheptanedioate + ATP + UDP-N-acetylmuramoyl-L-alanyl-D-glutamate => ADP + H+ + Phosphate + UDP-N-acetylmuramoyl-L-alanyl-D-gamma-glutamyl-meso-2,6-diaminopimelate  (cytosol)
   Genes: WP_040564108.1

101. Alpha-D-glucose cytidylyltransferase (G1PCTYT), EC 2.7.7.33
   CTP + D-Glucose 1-phosphate + H+ <=> Diphosphate + CDP-glucose  (cytosol)

102. CDP glucose 4 6 dehydratase (CDPGLC46DH), EC 4.2.1.45
   CDP-glucose => H2O + CDP-4-dehydro-6-deoxy-D-glucose  (cytosol)

103. CDP 4 dehydro 6 deoxyglucose reductase (CDP4D6DGLCRx)
   H+ + NADH + CDP-4-dehydro-6-deoxy-D-glucose => H2O + NAD+ + CDP-4-dehydro-3-6-dideoxy-D-glucose  (cytosol)

104. CDP abequose synthase (CDPABEQS)
   H+ + NADH + CDP-4-dehydro-3-6-dideoxy-D-glucose => NAD+ + CDP-abequose  (cytosol)

105. Abequosyl transferase (UDCPAT)
   CDP-abequose + Undecaprenyl diphosphate galactose-rhamnose-mannose => CDP + H+ + Undecaprenyl diphosphate galactose-rhamnose-mannose-abequose  (cytosol)

106. O-antigen Acetyl-Transferase (OACT)
   Acetyl-CoA + Undecaprenyl diphosphate galactose-rhamnose-mannose-abequose => CoA + Undecaprenyl diphosphate galactose-rhamnose-mannose-abequose-acetyl  (cytosol)

107. Glucose-1-phosphate thymidylyltransferase (G1PTT), EC 2.7.7.24
   DTTP + D-Glucose 1-phosphate + H+ => DTDPglucose + Diphosphate  (cytosol)
   Genes: rfbA

108. DTDPglucose 4,6-dehydratase (TDPGDH), EC 4.2.1.46
   DTDPglucose => DTDP-4-dehydro-6-deoxy-D-glucose + H2O  (cytosol)
   Genes: rfbB

109. DTDP-4-dehydrorhamnose 3,5-epimerase (TDPDRE), EC 5.1.3.13
   DTDP-4-dehydro-6-deoxy-D-glucose => DTDP-4-dehydro-6-deoxy-L-mannose  (cytosol)
   Genes: rfbC

110. DTDP-4-dehydrorhamnose reductase (TDPDRR), EC 1.1.1.133
   DTDP-4-dehydro-6-deoxy-L-mannose + H+ + NADPH => DTDP-L-rhamnose + NADP+  (cytosol)
   Genes: WP_003784786.1 or rfbD

111. Rhamnosyl transferase (UDCPRT)
   DTDP-L-rhamnose + Undecaprenyl diphosphate galactose => DTDP + H+ + Undecaprenyl diphosphate galactose-rhamnose  (cytosol)

112. Mannosyl transferase (UDCPMT)
   GDP-D-mannose + Undecaprenyl diphosphate galactose-rhamnose => GDP + H+ + Undecaprenyl diphosphate galactose-rhamnose-mannose  (cytosol)

113. UTP-glucose-1-phosphate uridylyltransferase (irreversible) (GALUi), EC 2.7.7.9
   D-Glucose 1-phosphate + H+ + UTP => Diphosphate + UDPglucose  (cytosol)
   Genes: galU

114. UDPglucose 6-dehydrogenase (UDPGD), EC 1.1.1.22
   H2O + 2 NAD+ + UDPglucose => 3 H+ + 2 NADH + UDP-D-glucuronate  (cytosol)

115. Glutamine-fructose-6-phosphate transaminase (GF6PTA), EC 2.6.1.16
   D-Fructose 6-phosphate + L-Glutamine => D-Glucosamine 6-phosphate + L-Glutamate  (cytosol)
   Genes: glmS

116. Phosphoglucosamine mutase (PGAMT), EC 5.4.2.10
   D-Glucosamine 1-phosphate <=> D-Glucosamine 6-phosphate  (cytosol)
   Genes: glmM

117. Glutamate racemase (GLUR), EC 5.1.1.3
   D-Glutamate <=> L-Glutamate  (cytosol)
   Genes: murI

118. Myo-inositol 1-phosphatase (MI1PP), EC 3.1.3.25
   H2O + 1D-myo-Inositol 1-phosphate => Myo-Inositol + Phosphate  (cytosol)
   Genes: I6I17_RS11335

119. Undecaprenyl-diphosphatase (UDCPDP)
   H2O + Undecaprenyl diphosphate => H+ + Phosphate + Undecaprenyl phosphate  (cytosol)
   Genes: I6I17_RS03170

120. Undecaprenol-phosphate galactosephosphotransferase (UDCPGT)
   2 H+ + Undecaprenyl phosphate + UDPgalactose => UMP + Undecaprenyl diphosphate galactose  (cytosol)

121. Undecaprenyl phosphate 4-amino-4-deoxy L-arabinose synthase (UPLA4NT)
   Undecaprenyl phosphate + Uridine 5''-diphospho-{beta}-4-deoxy-4-amino-L-arabinose => Undecaprenyl phosphate-4-amino-4-deoxy-L-arabinose + UDP  (cytosol)

122. GDP-mannose phyrophosphatase (GDPMNP), EC 3.6.1.21
   GDP-D-mannose + H2O => GMP + 2 H+ + D-Mannose 1-phosphate  (cytosol)

123. Mannose-1-phosphate guanylyltransferase (GDP) (MAN1PT2), EC 2.7.7.22
   GDP + H+ + D-Mannose 1-phosphate => GDP-D-mannose + Phosphate  (cytosol)
   Genes: I6I17_RS04260